Histidine metabolism in Streptococcus agalactiae FSL S3 105
Subsystem of AGORA2 Streptococcus agalactiae FSL S3 105, a genome-scale metabolic model of Streptococcus agalactiae FSL S3 105, version 2.01. It holds 12 reactions and 5 genes.

1. ATP phosphoribosyltransferase (ATPPRT), EC 2.4.2.17
   ATP + 5-Phospho-alpha-D-ribose 1-diphosphate → Diphosphate + 1-(5-Phosphoribosyl)-ATP  (cytosol)
   MetaNetX MNXR68424

2. phosphoribosyl-ATP pyrophosphatase (PRATPP), EC 3.6.1.31
   H2O + 1-(5-Phosphoribosyl)-ATP → H+ + Diphosphate + 1-(5-Phosphoribosyl)-AMP  (cytosol)
   MetaNetX MNXR4426

3. phosphoribosyl-AMP cyclohydrolase (PRAMPC), EC 3.5.4.19
   H2O + 1-(5-Phosphoribosyl)-AMP → 1-(5-Phosphoribosyl)-5-[(5-phosphoribosylamino)methylideneamino]imidazole-4-carboxamide  (cytosol)
   MetaNetX MNXR4424

4. 1-(5-phosphoribosyl)-5-[(5-phosphoribosylamino)methylideneamino)imidazole-4-carboxamide isomerase (PRMICI), EC 5.3.1.16
   1-(5-Phosphoribosyl)-5-[(5-phosphoribosylamino)methylideneamino]imidazole-4-carboxamide ⇌ 5-[(5-phospho-1-deoxyribulos-1-ylamino)methylideneamino]-1-(5-phosphoribosyl)imidazole-4-carboxamide  (cytosol)
   MetaNetX MNXR4439

5. Imidazole-glycerol-3-phosphate synthase (IG3PS), EC 2.4.2.-
   L-glutamine + 5-[(5-phospho-1-deoxyribulos-1-ylamino)methylideneamino]-1-(5-phosphoribosyl)imidazole-4-carboxamide → 5-Amino-1-(5-Phospho-D-ribosyl)imidazole-4-carboxamide + D-erythro-1-(Imidazol-4-yl)glycerol 3-phosphate + L-glutamate + H+  (cytosol)
   MetaNetX MNXR31741

6. imidazoleglycerol-phosphate dehydratase (IGPDH), EC 4.2.1.19
   D-erythro-1-(Imidazol-4-yl)glycerol 3-phosphate → H2O + 3-(Imidazol-4-yl)-2-oxopropyl phosphate  (cytosol)
   MetaNetX MNXR3090

7. Histidinol-phosphate aminotransferase (EC 2.6.1.9) (HSTPTr)
   2-Oxoglutarate + L-Histidinol phosphate ⇌ L-glutamate + 3-(Imidazol-4-yl)-2-oxopropyl phosphate  (cytosol)
   MetaNetX MNXR31722

8. formimidoylglutamase (FGLU), EC 3.5.3.8
   N-Formimidoyl-L-glutamate + H2O + H+ → Formamide + L-glutamate  (cytosol)
   Genes: SAG0023_RS23475
   MetaNetX MNXR33152

9. histidinol-phosphatase (HISTP), EC 3.1.3.15
   H2O + L-Histidinol phosphate → L-Histidinol + phosphate  (cytosol)
   Genes: 1154782.3.1408_11.peg
   MetaNetX MNXR2969

10. histidinol dehydrogenase (HISTD), EC 1.1.1.23
   H2O + L-Histidinol + 2 NAD+ → 3 H+ + L-histidine + 2 NADH  (cytosol)
   MetaNetX MNXR2968

11. Histidine Decarboxylase (HISDC), EC 4.1.1.22, 4.1.1.28
   H+ + L-histidine → CO2 + Histamine  (cytosol)
   Genes: SAG0023_RS17385 or WP_000019272.1
   Rhea 20843; KEGG R01167; MetaNetX MNXR100581

12. N-Formyl-L-aspartate amidohydrolase (NFASPAH)
   H2O + N-Formyl-L-aspartate ⇌ L-aspartate + Formate  (cytosol)
   Genes: SAG0023_RS19880